One subsystem of AGORA2 Staphylococcus aureus M1407, a genome-scale metabolic model of Staphylococcus aureus M1407, version 2.01: 18 reactions and 3 genes.

reaction | equation | compartment | EC | gene rule | PMID
Hydrolysis of L-alanyl-L-aspartate | L-alanyl-L-aspartate + Water <-> L-alanine + L-aspartate | cytosol | 3.4.11.23 | I895_RS16730 or I895_RS11555 or I895_RS14800 | -
Hydrolysis of L-alanyl-L-glutamine | L-alanyl-L-glutamine + Water <-> L-alanine + L-glutamine | cytosol | 3.4.11.23 | I895_RS16730 or I895_RS11555 or I895_RS14800 | -
Hydrolysis of L-alanyl-L-glutamate | L-alanyl-L-glutamate + Water <-> L-alanine + L-glutamate | cytosol | 3.4.11.23 | I895_RS16730 or I895_RS11555 or I895_RS14800 | -
Hydrolysis of L-alanylglycine | L-alanylglycine + Water <-> L-alanine + Glycine | cytosol | 3.4.11.23 | I895_RS16730 or I895_RS11555 or I895_RS14800 | -
Hydrolysis of L-alanyl-L-histidine | L-alanyl-L-histidine + Water <-> L-alanine + L-histidine | cytosol | 3.4.11.23 | I895_RS16730 or I895_RS11555 or I895_RS14800 | -
Hydrolysis of L-alanyl-L-leucine | L-alanyl-L-leucine + Water <-> L-alanine + L-leucine | cytosol | 3.4.11.23 | I895_RS16730 or I895_RS11555 or I895_RS14800 | -
Hydrolysis of L-alanyl-L-threonine | L-alanyl-L-threonine + Water <-> L-alanine + L-threonine | cytosol | 3.4.11.23 | I895_RS16730 or I895_RS11555 or I895_RS14800 | -
Hydrolysis of L-methionyl-L-alanine | Water + L-methionyl-L-alanine <-> L-alanine + L-methionine | cytosol | 3.4.11.23 | I895_RS16730 or I895_RS11555 or I895_RS14800 | -
Hydrolysis of Glycyl-L-methionine | Glycyl-L-methionine + Water <-> Glycine + L-methionine | cytosol | 3.4.11.23 | I895_RS16730 or I895_RS11555 or I895_RS14800 | -
Hydrolysis of Glycyl-L-asparagine | Glycyl-L-asparagine + Water <-> L-asparagine + Glycine | cytosol | 3.4.11.23 | I895_RS16730 or I895_RS11555 or I895_RS14800 | -
Hydrolysis of Glycyl-L-aspartate | Glycyl-L-aspartate + Water <-> L-aspartate + Glycine | cytosol | 3.4.11.23 | I895_RS16730 or I895_RS11555 or I895_RS14800 | -
Hydrolysis of Glycyl-L-glutamine | Glycyl-L-glutamine + Water <-> L-glutamine + Glycine | cytosol | 3.4.11.23 | I895_RS16730 or I895_RS11555 or I895_RS14800 | -
Hydrolysis of Glycyl-L-glutamate | Glycyl-L-glutamate + Water <-> L-glutamate + Glycine | cytosol | 3.4.11.23 | I895_RS16730 or I895_RS11555 or I895_RS14800 | -
Hydrolysis of Glycylleucine | Glycylleucine + Water <-> Glycine + L-leucine | cytosol | 3.4.11.2 | I895_RS16730 or I895_RS11555 or I895_RS14800 | -
Hydrolysis of Glycylphenylalanine | Glycylphenylalanine + Water <-> Glycine + L-phenylalanine | cytosol | 3.4.11.2 | I895_RS16730 or I895_RS11555 or I895_RS14800 | -
Hydrolysis of Prolylglycine | Glycylproline + Water <-> Glycine + L-proline | cytosol | 3.4.13.18 | I895_RS16730 or I895_RS11555 or I895_RS14800 | -
Hydrolysis of Glycyl-L-tyrosine | Glycyl-L-tyrosine + Water <-> Glycine + L-tyrosine | cytosol | 3.4.11.23 | I895_RS16730 or I895_RS11555 or I895_RS14800 | -
Gly-Cys aminopeptidase | Gly-Cys + Water -> L-cysteine + Glycine | cytosol | - | I895_RS16730 or I895_RS11555 or I895_RS14800 | -

Subsystem: Peptide metabolism